Pyruvate metabolism in Legionella fallonii LLAP-10
Subsystem of KBase model GCF_000953135.1, a genome-scale metabolic model of Legionella fallonii LLAP-10. It holds 9 reactions and 10 genes.
The model file names no subsystems; reactions are grouped by the subsystem or pathway that their identifiers have in BiGG, VMH, KEGG or MetaCyc, so a group may be only a fragment of its pathway.

1. (S)-lactaldehyde:NAD+ oxidoreductase, EC 1.2.1.-, 1.2.1.21, 1.2.1.22
   H2O + NAD + L-Lactaldehyde <=> NADH + 2 H+ + L-Lactate  (cytosol)
   Genes: LFA_RS05730

2. (S)-Lactate:ferricytochrome-c 2-oxidoreductase, EC 1.1.2.3
   2 Cytochrome c3+ + L-Lactate <=> Pyruvate + 2 H+ + 2 Cytochrome c2+  (cytosol)
   Genes: LFA_RS05440 and LFA_RS16685

3. ATP:pyruvate,water phosphotransferase, EC 2.7.9.2
   H2O + ATP + Pyruvate => Phosphate + AMP + Phosphoenolpyruvate + 3 H+  (cytosol)
   Genes: LFA_RS03740

4. (S)-malate:NAD+ oxidoreductase (decarboxylating), EC 1.1.1.38, 1.1.1.39
   NAD + L-Malate <=> NADH + CO2 + Pyruvate  (cytosol)
   Genes: LFA_RS07705 and LFA_RS05480

5. Acetyl phosphate phosphohydrolase, EC 3.6.1.7
   H2O + Acetylphosphate => Phosphate + Acetate + H+  (cytosol)
   Genes: LFA_RS08050

6. (R)-S-Lactoylglutathione hydrolase, EC 3.1.2.6
   H2O + (R)-S-Lactoylglutathione => GSH + H+ + D-Lactate  (cytosol)
   Genes: LFA_RS05550

7. (R)-S-Lactoylglutathione methylglyoxal-lyase (isomerizing), EC 4.4.1.5
   (R)-S-Lactoylglutathione <=> GSH + 2-Oxopropanal  (cytosol)
   Genes: LFA_RS08020

8. acetyl-CoA:glyoxylate C-acetyltransferase (thioester-hydrolysing, carboxymethyl-forming), EC 2.3.3.9, 4.1.3.2
   H2O + Acetyl-CoA + Glyoxalate => CoA + H+ + L-Malate  (cytosol)

9. (S)-Malate:NADP+ oxidoreductase(oxaloacetate-decarboxylating), EC 1.1.1.40
   NADP + L-Malate => NADPH + CO2 + Pyruvate  (cytosol)
   Genes: LFA_RS14390

Genes: LFA_RS03740, LFA_RS05440, LFA_RS16685, LFA_RS05730, LFA_RS07705, LFA_RS05480, LFA_RS08050, LFA_RS14390, LFA_RS05550, LFA_RS08020